# Cardiolipin Biosynthesis CL(i-12:0/a-13:0/i-16:0/a-15:0)[rac] (SMP0408376)

Organism: Mus musculus
Category: Metabolite Pathway / Metabolic

## Description
Cardiolipin (CL) is an important component of the inner mitochondrial membrane where it constitutes about 20% of the total lipid composition. It is essential for the optimal function of numerous enzymes that are involved in mitochondrial energy metabolism (Wikipedia). Cardiolipin biosynthesis occurs mainly in the mitochondria, but there also exists an alternative synthesis route for CDP-diacylglycerol that takes place in the endoplasmic reticulum. This second route may supplement this pathway. All membrane-localized enzymes are coloured dark green in the image. First, dihydroxyacetone phosphate (or glycerone phosphate) from glycolysis is used by the cytosolic enzyme glycerol-3-phosphate dehydrogenase [NAD(+)] to synthesize sn-glycerol 3-phosphate. Second, the mitochondrial outer membrane enzyme glycerol-3-phosphate acyltransferase esterifies an acyl-group to the sn-1 position of sn-glycerol 3-phosphate to form 1-acyl-sn-glycerol 3-phosphate (lysophosphatidic acid or LPA). Third, the enzyme 1-acyl-sn-glycerol-3-phosphate acyltransferase converts LPA into phosphatidic acid (PA or 1,2-diacyl-sn-glycerol 3-phosphate) by esterifying an acyl-group to the sn-2 position of the glycerol backbone. PA is then transferred to the inner mitochondrial membrane to continue cardiolipin synthesis. Fourth, magnesium-dependent phosphatidate cytidylyltransferase catalyzes the conversion of PA into CDP-diacylglycerol. Fifth, CDP-diacylglycerol--glycerol-3-phosphate 3-phosphatidyltransferase synthesizes phosphatidylglycerophosphate (PGP). Sixth, phosphatidylglycerophosphatase and protein-tyrosine phosphatase dephosphorylates PGP to form phosphatidylglycerol (PG). Last, cardiolipin synthase catalyzes the synthesis of cardiolipin by transferring a phosphatidyl group from a second CDP-diacylglycerol to PG. It requires a divalent metal cation cofactor.

## Reactions among these elements
1. Dihydroxyacetone phosphate + NADH => Glycerol 3-phosphate + NAD; enzyme: Glycerol-3-phosphate dehydrogenase [NAD(+)], cytoplasmic (Gpd1)
2. Isododecanoyl-CoA + Glycerol 3-phosphate => Coenzyme A + LysoPA(i-12:0/0:0); enzyme: Glycerol-3-phosphate acyltransferase
3. LysoPA(i-12:0/0:0) + Anteisotridecanoyl-CoA => PA(i-12:0/a-13:0) + Coenzyme A; enzyme: 1-Acyl-sn-glycerol-3-phosphate acyltransferase epsilon
4. Cytidine triphosphate + PA(i-12:0/a-13:0) => Pyrophosphate + CDP-DG(i-12:0/a-13:0); enzyme: Phosphatidate cytidylyltransferase 2
5. CDP-DG(i-12:0/a-13:0) + Glycerol 3-phosphate => PGP(i-12:0/a-13:0) + Cytidine monophosphate; enzyme: CDP-diacylglycerol--glycerol-3-phosphate 3-phosphatidyltransferase, mitochondrial

## Proteins
Glycerol-3-phosphate dehydrogenase [NAD(+)], cytoplasmic (Gpd1, P13707); Glycerol-3-phosphate dehydrogenase [NAD(+)], cytoplasmic (Gpd1, Q5DTS5); 1-Acyl-sn-glycerol-3-phosphate acyltransferase epsilon (Agpat5, Q9D1E8); 1-acyl-sn-glycerol-3-phosphate acyltransferase epsilon (Agpat5, Q8CGN6); Phosphatidate cytidylyltransferase 2 (Cds2, Q99L43); Phosphatidate cytidylyltransferase 2 (Cds2, Q6NSU1); CDP-diacylglycerol--glycerol-3-phosphate 3-phosphatidyltransferase, mitochondrial (Pgs1, Q8BHF7); CDP-diacylglycerol--glycerol-3-phosphate 3-phosphatidyltransferase, mitochondrial (Pgs1, Q8R4R7); Phosphatidylglycerophosphatase and protein-tyrosine phosphatase 1 (Ptpmt1, Q66GT5); Phosphatidylglycerophosphatase and protein-tyrosine phosphatase 1 (Ptpmt1, Q9D622); Glycerol-3-phosphate acyltransferase; Cardiolipin synthase

## Genes in the diagram
Gpam, Crls1

## Metabolites
Anteisotridecanoyl-CoA; CDP-DG(i-12:0/a-13:0); CDP-DG(i-16:0/a-15:0); Coenzyme A; Cytidine monophosphate; Cytidine triphosphate; Dihydroxyacetone phosphate; Glycerol 3-phosphate; Hydrogen Ion; Isododecanoyl-CoA; LysoPA(i-12:0/0:0); NAD; NADH; PA(i-12:0/a-13:0); PG(16:0/16:0); PGP(i-12:0/a-13:0); Phosphate; Pyrophosphate; Water

## References
PMID 3027100, PMID 3755721, PMID 3015943, PMID 1721057, PMID 16682971, PMID 16141072